bin_35_metaspades (gzampieri/coco_paper): 4 hydroxyphenylacetate catabolism
Organism: an organism or community that the file does not name
4 reactions and 2 genes.
The model file names no subsystems; reactions are grouped by the subsystem or pathway that their identifiers have in BiGG, VMH, KEGG or MetaCyc, so a group may be only a fragment of its pathway.

1. 4 hydroxyphenylacetate 3 monooxygenase FADH2 (4HOXPACMOF), EC 1.14.14.9
   FADH2 + O2 + 4-Hydroxyphenylacetate → FAD + H2O + 3-4-Dihydroxyphenylacetate  (cytosol)

2. 3 4 dihydroxyphenylacetate 2 3 dioxygenase (DHPDO), EC 1.13.11.15
   O2 + 3-4-Dihydroxyphenylacetate → H+ + 2-Hydroxy-5-carboxymethylmuconate-Semialdehyde  (cytosol)
   Genes: bin_35_metaspades__1_583

3. 4 carboxy 2 hydroxymuconate 6 semialdehyde dehydrogenase (CMCMSAD), EC 1.2.1.60
   H2O + NAD+ + 2-Hydroxy-5-carboxymethylmuconate-Semialdehyde → 2 H+ + NADH + 5-Carboxymethyl-2-hydroxymuconate  (cytosol)

4. 5 carboxy 2 oxohept 3 enedioate decarboxylation (OPTCCL)
   H+ + 5-Carboxy-2-oxohept-3-enedioate → CO2 + 2-Hydroxyhepta-2-4-dienedioate  (cytosol)
   Genes: bin_35_metaspades__2_101

Genes: bin_35_metaspades__1_583, bin_35_metaspades__2_101